pyruvate fermentation to (S)-acetoin in an organism or community that the file does not name
Subsystem of GCA_900106755.1 (dienerlab/2026_strain_course), a genome-scale metabolic model of an organism or community that the file does not name. It holds 7 reactions and 2 genes.

1. pyruvate:pyruvate acetaldehydetransferase (decarboxylating), EC 2.2.1.6
   2 Pyruvate + H+ -> CO2 + ALCTT  (cytosol)
   Genes: FNNN01000004_1_155 or FNNN01000026_1_16
   KEGG R00006; MetaNetX MNXR106335

2. 2-Acetolactate pyruvate-lyase (carboxylating), EC 2.2.1.6
   ALCTT + TPP <-> Pyruvate + 2-Hydroxyethyl-ThPP  (cytosol)
   Genes: FNNN01000004_1_155 or FNNN01000026_1_16
   KEGG R03050; MetaNetX MNXR107912

3. pyruvate:thiamin diphosphate acetaldehydetransferase (decarboxylating), EC 2.2.1.6
   Pyruvate + H+ + TPP -> CO2 + 2-Hydroxyethyl-ThPP  (cytosol)
   Genes: FNNN01000004_1_155 or FNNN01000026_1_16
   KEGG R00014; MetaNetX MNXR102428

4. (S)-2-Aceto-2-hydroxybutanoate pyruvate-lyase (carboxylating), EC 2.2.1.6
   2-Hydroxyethyl-ThPP + 2-Oxobutyrate <-> TPP + 2-Aceto-2-hydroxybutanoate  (cytosol)
   Genes: FNNN01000004_1_155 or FNNN01000026_1_16

5. (S)-2-Acetolactate pyruvate-lyase (carboxylating), EC 2.2.1.6
   TPP + (2S)-2-hydroxy-2-methyl-3-oxobutanoate <-> Pyruvate + 2-Hydroxyethyl-ThPP  (cytosol)
   Genes: FNNN01000004_1_155 or FNNN01000026_1_16

6. pyruvate:2-oxobutanoate acetaldehydetransferase (decarboxylating), EC 2.2.1.6
   Pyruvate + H+ + 2-Oxobutyrate -> CO2 + 2-Aceto-2-hydroxybutanoate  (cytosol)
   Genes: FNNN01000004_1_155 or FNNN01000026_1_16

7. pyruvate:pyruvate acetaldehydetransferase (decarboxylating), EC 2.2.1.6
   2 Pyruvate + H+ -> CO2 + (2S)-2-hydroxy-2-methyl-3-oxobutanoate  (cytosol)
   Genes: FNNN01000004_1_155 or FNNN01000026_1_16